Pathway: Pyrimidine metabolism - Curtobacterium sp. 458
KEGG pathway curb00240
Organism: Curtobacterium sp. 458 (Prokaryotes > Bacteria > Actinomycetota > Curtobacterium)
Derived from the reference map by orthology, which does not show that the pathway is active here.
Only part of this genome's gene assignments is listed here.
Class: Metabolism > Nucleotide metabolism

[Pyrimidine deoxyribonucleotide biosynthesis, UDP => dTTP (module M00938, partly present)]
(1) UDP => dUDP. Reaction R02018.
(2) dUDP <=> dUTP. ATP + dUDP <=> ADP + dUTP (R02331, EC 2.7.4.6). Catalysed by nucleoside-diphosphate kinase: ndk (QPJ90_17280).
(3) dUTP => dUMP. dUTP + H2O <=> dUMP + Diphosphate (R02100, EC 3.6.1.23). Catalysed by dUTP diphosphatase: dut (QPJ90_14575).
(4) dUMP => dTMP. Reaction R02101 or R06613.
(5) dTMP => dTDP. ATP + dTMP <=> ADP + dTDP (R02094, EC 2.7.4.9). Catalysed by dTMP kinase: tmk (QPJ90_11060).
(6) dTDP <=> dTTP. ATP + dTDP <=> ADP + dTTP (R02093, EC 2.7.4.6). Catalysed by nucleoside-diphosphate kinase: ndk.

[Pyrimidine ribonucleotide biosynthesis, UMP => UDP/UTP,CDP/CTP (module M00052, partly present)]
(1) UMP <=> UDP. ATP + UMP <=> ADP + UDP (R00158, EC 2.7.4.22). Catalysed by uridylate kinase: pyrH (QPJ90_12200).
(2) UDP <=> UTP. ATP + UDP <=> ADP + UTP (R00156, EC 2.7.4.6). Catalysed by nucleoside-diphosphate kinase: ndk.
(3) UTP => CTP. Reaction R00571 or R00573.
(4) CTP <=> CDP. ATP + CDP <=> ADP + CTP (R00570, EC 2.7.4.6). Catalysed by nucleoside-diphosphate kinase: ndk.

[Further reactions]
- L-Glutamine => Carbamoyl phosphate. 2 ATP + L-Glutamine + HCO3- + H2O <=> 2 ADP + Orthophosphate + L-Glutamate + Carbamoyl phosphate (R00575, EC 6.3.5.5). Catalysed by carbamoyl-phosphate synthase large subunit: carB (QPJ90_13045); carbamoyl-phosphate synthase small subunit: carA (QPJ90_13040).
- Orotate + 5-Phospho-alpha-D-ribose 1-diphosphate <=> Orotidine 5'-phosphate. Orotidine 5'-phosphate + Diphosphate <=> Orotate + 5-Phospho-alpha-D-ribose 1-diphosphate (R01870, EC 2.4.2.10). Catalysed by orotate phosphoribosyltransferase: pyrE (QPJ90_02355).
- Orotidine 5'-phosphate => UMP. Orotidine 5'-phosphate <=> UMP + CO2 (R00965, EC 4.1.1.23). Catalysed by orotidine-5'-phosphate decarboxylase: pyrF (QPJ90_13050).
- Uracil => (Z)-3-Ureidoacrylate peracid. Uracil + Reduced FMN + Oxygen <=> (Z)-3-Ureidoacrylate peracid + FMN (R09936, EC 1.14.99.46). Catalysed by pyrimidine oxygenase: rutA (QPJ90_08300).
- Uracil => UMP. UMP + Diphosphate <=> Uracil + 5-Phospho-alpha-D-ribose 1-diphosphate (R00966, EC 2.4.2.9). Catalysed by uracil phosphoribosyltransferase: upp (QPJ90_10495); pyrimidine operon attenuation protein / uracil phosphoribosyltransferase: pyrR (QPJ90_13020).
- dUMP => dUDP. ATP + dUMP <=> ADP + dUDP (R02098, EC 2.7.4.9). Catalysed by dTMP kinase: tmk.
- CMP <=> CDP. ATP + CMP <=> ADP + CDP (R00512, EC 2.7.4.25). Catalysed by CMP/dCMP kinase: cmk (QPJ90_16795).
- dCDP <=> dCTP. ATP + dCDP <=> ADP + dCTP (R02326, EC 2.7.4.6). Catalysed by nucleoside-diphosphate kinase: ndk.
- dCMP <=> dCDP. ATP + dCMP <=> ADP + dCDP (R01665, EC 2.7.4.25). Catalysed by CMP/dCMP kinase: cmk.
- 2'-Deoxy-5-hydroxymethylcytidine-5'-diphosphate => 2'-Deoxy-5-hydroxymethylcytidine-5'-triphosphate. 2'-Deoxy-5-hydroxymethylcytidine-5'-diphosphate + ATP <=> 2'-Deoxy-5-hydroxymethylcytidine-5'-triphosphate + ADP (R00139, EC 2.7.4.6). Catalysed by nucleoside-diphosphate kinase: ndk.
- dCTP => dUTP. dCTP + H2O <=> dUTP + Ammonia (R02325, EC 3.5.4.13). Catalysed by dCTP deaminase: dcd (QPJ90_02780).
